AGORA2 Escherichia coli 541 15: Plant polysaccharide degradation
Organism: Escherichia coli 541 15
6 reactions and 6 genes.

- Apigenin 7-O-beta-D-glucoside + UDP-apiose <-> Apigenin 7-O-[beta-D-apiosyl-(1->2)-beta-D-glucoside] + H+ + UDP in the cytosol. UDP-apiose:apigenin 7-O-beta-D-glucoside 2-O-beta-D-apiofuranosyltransferase, encoded by EC54115_RS14940.
- L-arabinose + ATP <-> ADP + beta-L-Arabinose 1-phosphate in the cytosol. ATP:L-arabinose 1-phosphotransferase, encoded by EC54115_RS01660 or WP_000144101.1.
- H2O + Melibiose -> D-Galactose + D-glucose in the cytosol. a-galactosidase (melibiose) (EC 3.2.1.22), encoded by EC54115_RS02340. MetaNetX MNXR93706.
- H2O + Stachyose <-> D-Galactose + Raffinose in the cytosol. a-galactosidase (stachyose) (EC 3.2.1.22), encoded by EC54115_RS02340. MetaNetX MNXR35877.
- H2O + Raffinose -> D-Galactose + Sucrose in the cytosol. Raffinose galactohydrolase (EC 3.2.1.22), encoded by EC54115_RS02340. MetaNetX MNXR32322.
- H2O + Sucrose -> D-Fructose + D-glucose in the cytosol. sucrose hydrolyzing enzyme (EC 3.2.1.26), encoded by WP_000648997.1 or EC54115_RS09245. MetaNetX MNXR93687.

Genes: EC54115_RS14940, EC54115_RS01660, WP_000144101.1, EC54115_RS02340, WP_000648997.1, EC54115_RS09245